Reactions with no subsystem in an organism or community that the file does not name
Subsystem of Pantoea_YR343_pacbio.gbk_genome_proteins_newids (pranjan77/syncom_tests), a genome-scale metabolic model of an organism or community that the file does not name. It holds 27 reactions and 5 genes.

- NADH + Phenylacetaldehyde <-> NAD+ + Phenylethyl alcohol in the cytosol. Aryl alcohol dehydrogenase, encoded by Pantoea_YR343_pacbio_PROKKA_03501.
- Decanoyl-CoA (n-C10:0CoA) + NAD+ -> Trans-Dec-2-enoyl-CoA + H+ + NADH in the cytosol. Acyl-CoA dehydrogenase (decanoyl-CoA) (EC 1.3.99.3), encoded by Pantoea_YR343_pacbio_PROKKA_03615.
- Dodecanoyl-CoA (n-C12:0CoA) + NAD+ -> Trans-Dodec-2-enoyl-CoA + H+ + NADH in the cytosol. Acyl-CoA dehydrogenase (dodecanoyl-CoA), encoded by Pantoea_YR343_pacbio_PROKKA_03615.
- Cytosine + H2O -> Ammonia + Uracil in the cytosol. Cytosine deaminase, encoded by Pantoea_YR343_pacbio_PROKKA_04379.
- DCMP + H2O -> DUMP + Ammonia in the cytosol. DCMP deaminase, no gene assigned.
- D-Erythrose 4-phosphate + H2O + NAD+ -> 4-Phospho-D-erythronate + 2 H+ + NADH in the cytosol. D-erythrose 4-phosphate oxidoreductase (NAD), no gene assigned.
- 4-Phospho-D-erythronate + NAD+ -> 2-Oxo-3-hydroxy-4-phosphobutanoate + H+ + NADH in the cytosol. 4-phospho-D-erythronate 2-oxidoreductase (NAD), no gene assigned.
- 2-Oxoglutarate + O-Phospho-4-hydroxy-L-threonine <-> 2-Oxo-3-hydroxy-4-phosphobutanoate + L-Glutamate in the cytosol. O-Phospho-4-hydroxy-L-threonine aminotransferase, no gene assigned.
- L-Glutamate + H2O + NADP+ <-> 2-Oxoglutarate + 2 H+ + NADPH + Ammonia in the cytosol. Glutamate dehydrogenase (NADP), no gene assigned.
- 0.000223 10-Formyltetrahydrofolate + 0.513689 L-Alanine + 0.000223 S-Adenosyl-L-methionine + 0.295792 L-Arginine + 0.241055 L-Asparagine + 0.241055 L-Aspartate + 54.1248 ATP + 0.005205 Calcium + 0.005205 Chloride + 0.000576 CoA + 0.0001 Co2+ + 0.133508 CTP + 0.000709 Copper + 0.09158 L-Cysteine + 0.026166 DATP + 0.027017 DCTP + 0.027017 DGTP + 0.026166 DTTP + 0.000223 FAD + 0.006715 Fe2+ + 0.007808 Iron (Fe3+) + 0.26316 L-Glutamine + 0.26316 L-Glutamate + 0.612638 Glycine + 0.215096 GTP + 48.6015 H2O + 0.094738 L-Histidine + 0.290529 L-Isoleucine + 0.195193 Potassium + 0.450531 L-Leucine + 0.343161 L-Lysine + 0.153686 L-Methionine + 0.008675 Magnesium + 0.000223 5,10-Methylenetetrahydrofolate + 0.000691 Manganese + 0.0001 Menaquinol 8 + 0.001831 NAD+ + 0.000447 NADP+ + 0.185265 L-Phenylalanine + 0.221055 L-Proline + 0.000223 Pyridoxal 5'-phosphate + 0.000223 Riboflavin C17H20N4O6 + 0.215792 L-Serine + 0.004338 Sulfate + 0.000223 5,6,7,8-Tetrahydrofolate + 0.000223 Thiamine diphosphate + 0.253687 L-Threonine + 0.056843 L-Tryptophan + 0.137896 L-Tyrosine + 0.1 Undecaprenyl-diphospho-N-acetylmuramoyl-(N-acetylglucosamine)-L-ala-D-glu-meso-2,6-diaminopimeloyl-D-ala-D-ala + 0.144104 UTP + 0.423162 L-Valine + 0.000341 Zinc -> 53.95 ADP + 53.95 H+ + 53.9457 Phosphate + 0.773903 Diphosphate in the cytosol. Biomass reaction, no gene assigned.
- D-Galactose <-> Alpha D galactose in the cytosol. Aldose 1 epimerase, no gene assigned.
- Alpha D galactose + ATP -> ADP + Alpha-D-Galactose 1-phosphate + H+ in the cytosol. Galactokinase, no gene assigned.
- Glycine + H2O + O2 -> Glyoxylate + Hydrogen peroxide + H+ + Ammonia in the cytosol. Glycine oxidase, encoded by Pantoea_YR343_pacbio_PROKKA_04840.
- H+ + Bicarbonate <-> Carbonic acid in the cytosol. Carboxylic acid dissociation, spontaneous (no gene).
- 5-Formyltetrahydrofolate + H+ <-> H2O + 5,10-Methenyltetrahydrofolate in the cytosol. MTAM_1, no gene assigned.
- Phosphate + Alpha,alpha'-Trehalose 6-phosphate -> Beta D Glucose 1 phosphate + D-Glucose 6-phosphate in the cytosol. Trehalose-6-phosphate glycosidase, no gene assigned.
- L-Threonine -> 2-Oxobutanoate + H+ + Ammonia in the cytosol. L-threonine deaminase, no gene assigned.
- 2-(alpha-Hydroxyethyl)thiamine diphosphate + 2-Oxobutanoate -> (S)-2-Aceto-2-hydroxybutanoate + H+ + Thiamine diphosphate in the cytosol. 2-aceto-2-hydroxybutanoate synthase, no gene assigned.
- 2 H+ + Pyruvate + Thiamine diphosphate -> 2-(alpha-Hydroxyethyl)thiamine diphosphate + CO2 in the cytosol. Pyruvate acetaldehydetransferase (decarboxylating), no gene assigned.
- (S)-3-Methyl-2-oxopentanoate + L-Tyrosine <-> 3-(4-Hydroxyphenyl)pyruvate + L-Isoleucine in the cytosol. Aromatic amino acid aminotransferase tyrosine, encoded by Pantoea_YR343_pacbio_PROKKA_04815.
- Phenylpyruvate + L-Tyrosine <-> 3-(4-Hydroxyphenyl)pyruvate + L-Phenylalanine in the cytosol. Aromatic amino acid aminotransferase tyrosine, encoded by Pantoea_YR343_pacbio_PROKKA_04815.
- Indolepyruvate + L-Tyrosine <-> 3-(4-Hydroxyphenyl)pyruvate + L-Tryptophan in the cytosol. Aromatic amino acid aminotransferase tyrosine, encoded by Pantoea_YR343_pacbio_PROKKA_04815.
- Indolepyruvate + L-Phenylalanine <-> Phenylpyruvate + L-Tryptophan in the cytosol. Aromatic amino acid aminotransferase phenylalanine, encoded by Pantoea_YR343_pacbio_PROKKA_04815.
- 4-Methyl-2-oxopentanoate + L-Phenylalanine <-> L-Leucine + Phenylpyruvate in the cytosol. Aromatic amino acid aminotransferase phenylalanine, encoded by Pantoea_YR343_pacbio_PROKKA_04815.
- 4-Methyl-2-oxopentanoate + L-Tryptophan <-> Indolepyruvate + L-Leucine in the cytosol. Aromatic amino acid aminotransferase tryptophan, encoded by Pantoea_YR343_pacbio_PROKKA_04815.
- (S)-3-Methyl-2-oxopentanoate + L-Tryptophan <-> L-Isoleucine + Indolepyruvate in the cytosol. Aromatic amino acid aminotransferase tryptophan, encoded by Pantoea_YR343_pacbio_PROKKA_04815.
- (S)-3-Methyl-2-oxopentanoate + L-Phenylalanine <-> L-Isoleucine + Phenylpyruvate in the cytosol. Aromatic amino acid aminotransferase phenylalanine, encoded by Pantoea_YR343_pacbio_PROKKA_04815.

Genes: Pantoea_YR343_pacbio_PROKKA_03501, Pantoea_YR343_pacbio_PROKKA_03615, Pantoea_YR343_pacbio_PROKKA_04379, Pantoea_YR343_pacbio_PROKKA_04840, Pantoea_YR343_pacbio_PROKKA_04815